GCA_000828055.2 (dienerlab/2026_strain_course): EXC-STARCH-N27
Organism: an organism or community that the file does not name
16 reactions and 29 genes.

1. ATP phosphohydrolase (protein-secreting), EC 7.6.2.2
   H2O + ATP => Phosphate + H+ + ADP  (cytosol)
   Genes: CP010523_2_5075 or CP010523_2_1892 or CP010523_2_2116 or CP010523_2_2295 or CP010523_2_299 or CP010523_2_3072 or CP010523_2_3243 or CP010523_2_3488 or CP010523_2_3606 or CP010523_2_3956 or CP010523_2_3970 or CP010523_2_3971 or CP010523_2_4566 or CP010523_2_4782 or CP010523_2_4816 or CP010523_2_5084 or CP010523_2_853

2. alpha-amylase, EC 3.2.1.1
   Starch <=> Dextrin  (cytosol)
   Genes: CP010523_2_175 or CP010523_2_1762 or CP010523_2_2381 or CP010523_2_4594

3. gamma-amylase (exo, acting on n=27 starch), EC 3.2.1.3
   26 H2O + starch (n=27, 3xalpha1-6, 23xalpha1-4)-e0 => 27 D-Glucose  (extracellular space)

4. Pullulanase (exo, acting on n27-Starch with 3 alpha1-4 bonds), EC 3.2.1.41
   3 H2O + starch (n=27, 3xalpha1-6, 23xalpha1-4)-e0 => 2 Amylotriose + Maltotridecaose-e0 + Maltooctaose-e0  (extracellular space)
   Genes: CP010523_2_4212

5. ATP phosphohydrolase (disaccharide-importing), EC 7.5.2.1
   H2O [cytosol] + ATP [cytosol] + Amylotriose [extracellular space] => Phosphate [cytosol] + H+ [cytosol] + ADP [cytosol] + Amylotriose [cytosol]
   Genes: CP010523_2_1892 or CP010523_2_2116 or CP010523_2_2295 or CP010523_2_299 or CP010523_2_3243 or CP010523_2_3488 or CP010523_2_3956 or CP010523_2_4566 or CP010523_2_4782 or CP010523_2_4816 or CP010523_2_853

6. alpha or beta glcosidase (acting on maltooctaose), EC 3.2.1.1
   3 H2O + Maltooctaose-e0 => 4 Maltose  (extracellular space)
   Genes: CP010523_2_175 or CP010523_2_1762 or CP010523_2_2381 or CP010523_2_4594

7. Maltose-ABC transport, EC 3.6.3.18, 3.6.3.19, 3.A.1.1.-
   H2O [cytosol] + ATP [cytosol] + Maltose [extracellular space] => Phosphate [cytosol] + H+ [cytosol] + Maltose [cytosol] + ADP [cytosol]
   Genes: CP010523_2_1512 or CP010523_2_1892 or CP010523_2_1895 or CP010523_2_2116 or CP010523_2_2295 or CP010523_2_2364 or CP010523_2_2518 or CP010523_2_299 or CP010523_2_3243 or CP010523_2_3488 or CP010523_2_3956 or CP010523_2_4566 or CP010523_2_4782 or CP010523_2_4816 or CP010523_2_4817 or CP010523_2_4818 or CP010523_2_4819 or CP010523_2_853

8. gamma-amylase (exo, acting on Maltooctaose), EC 3.2.1.3
   7 H2O + Maltooctaose-e0 => 8 D-Glucose  (extracellular space)

9. alpha or beta glcosidase (acting on maltotridecaose), EC 3.2.1.1
   Maltotridecaose-e0 + 6 H2O => D-Glucose + 6 Maltose  (extracellular space)
   Genes: CP010523_2_175 or CP010523_2_1762 or CP010523_2_2381 or CP010523_2_4594

10. gamma-amylase (exo, acting on maltotridecaose), EC 3.2.1.3
   Maltotridecaose-e0 + 12 H2O => 13 D-Glucose  (extracellular space)

11. Pullulanase (exo, acting on n19-Starch with 3 alpha1-4 bonds), EC 3.2.1.41
   3 H2O + starch (n=19, 3xalpha1-6, 15xalpha1-4)-e0 => 2 D-Glucose + Maltohexaose-e0 + Maltoundecaose-e0  (extracellular space)
   Genes: CP010523_2_4212

12. alpha or beta glcosidase (acting on maltoundecaose), EC 3.2.1.1
   5 H2O + Maltoundecaose-e0 => D-Glucose + 5 Maltose  (extracellular space)
   Genes: CP010523_2_175 or CP010523_2_1762 or CP010523_2_2381 or CP010523_2_4594

13. gamma-amylase (exo, acting on Maltoundecaose), EC 3.2.1.3
   10 H2O + Maltoundecaose-e0 => 11 D-Glucose  (extracellular space)

14. alpha or beta glcosidase (acting on maltohexose), EC 3.2.1.1
   2 H2O + Maltohexaose-e0 => 3 Maltose  (extracellular space)
   Genes: CP010523_2_175 or CP010523_2_1762 or CP010523_2_2381 or CP010523_2_4594

15. gamma-amylase (exo, acting on Maltohexaose), EC 3.2.1.3
   5 H2O + Maltohexaose-e0 => 6 D-Glucose  (extracellular space)

16. gamma-amylase (exo, acting on n=19 starch), EC 3.2.1.3
   18 H2O + starch (n=19, 3xalpha1-6, 15xalpha1-4)-e0 => 19 D-Glucose  (extracellular space)